One subsystem of Gut microbiome atlas model msp_0268, a genome-scale metabolic model of Blautia sp. N6H1-15 (metagenomic species pangenome msp_0268): 6 reactions.
The model file names no subsystems; reactions are grouped by the subsystem or pathway that their identifiers have in BiGG, VMH, KEGG or MetaCyc, so a group may be only a fragment of its pathway.

reaction | equation | compartment | EC | gene rule | PMID
L-Leucine:2-oxoglutarate aminotransferase | 2-Oxoglutarate + L-Leucine <-> L-Glutamate + 4MOP | cytosol | 2.6.1.42, 2.6.1.6, 2.6.1.67 | - | -
L-Valine:2-oxoglutarate aminotransferase | 2-Oxoglutarate + L-Valine <-> L-Glutamate + 3-Methyl-2-oxobutanoate | cytosol | 2.6.1.42, 2.6.1.6 | - | -
L-Isoleucine:2-oxoglutarate aminotransferase | 2-Oxoglutarate + L-Isoleucine <-> L-Glutamate + 3MOP | cytosol | 2.6.1.42 | - | -
Propanoyl-CoA:carbon-dioxide ligase (ADP-forming) | ATP + Propionyl-CoA + H2CO3 -> ADP + Phosphate + H+ + D-methylmalonyl-CoA | cytosol | 6.4.1.3 | - | -
(S)-Methylmalonate semialdehyde:NAD+ oxidoreductase | H2O + NAD + 3-Oxo-2-methylpropanoate -> NADH + 2 H+ + Methylmalonate | cytosol | 1.2.1.3 | - | -
3-Methylcrotonoyl-CoA:carbon-dioxide ligase (ADP-forming) | ATP + H2CO3 + Dimethylacryloyl-CoA <-> ADP + Phosphate + H+ + 3-Methylglutaconyl-CoA | cytosol | 6.4.1.4 | - | -

Subsystem: Valine, leucine and isoleucine degradation